Pathway: Integrated stress response (ISR) signaling pathway - Halanaeroarchaeum sulfurireducens M27-SA2
KEGG pathway hsf04156
Organism: Halanaeroarchaeum sulfurireducens M27-SA2 (Prokaryotes > Archaea > Methanobacteriota > Halanaeroarchaeum)
Genes are placed on KEGG's reference pathway by orthology. The organism may not use every step.
Class: Cellular Processes > Cell growth and death

[Genes]
* HLASA_0802: ranslation initiation factor IF-2 [K03237]
* HLASA_1597: translation initiation factor IF-2 subunit beta [K03238]
* HLASA_1811: translation initiation factor IF-2 subunit beta [K03238]
* HLASA_1973: translation initiation factor IF-2 subunit gamma [K03242]
* HLASA_1425: translation initiation factor aIF-2B [K03680]
* HLASA_0465: tRNA-Met [K14230]
* HLASA_0809: tRNA-Met [K14230]
* HLASA_0836: tRNA-Met [K14230]
* HLASA_1719: tRNA-Met [K14230]
* dnaK (HLASA_0751): molecular chaperone DnaK [K04043]
* thsA (HLASA_1245): thermosome alpha subunit [K04077; EC 5.6.1.7]
* HLASA_1999: thermosome subunit beta [K04077; EC 5.6.1.7]
* HLASA_2073: thermosome subunit alpha [K04077; EC 5.6.1.7]
